unknown_taxon_SEED_model (freiburgermsu/CommScores): Pyruvate metabolism
Organism: an organism or community that the file does not name
13 reactions and 30 genes.
The model file names no subsystems; reactions are grouped by the subsystem or pathway that their identifiers have in BiGG, VMH, KEGG or MetaCyc, so a group may be only a fragment of its pathway.

reaction | equation | compartment | EC | gene rule | PMID
rxn01831_c0: Lactaldehyde NAD plus oxidoreductase | NAD + D-Lactaldehyde <-> NADH + H+ + 2-Oxopropanal | cytosol | 1.1.1.21, 1.1.1.78, 1.1.1.79 | PAg2_S8_assembly.RAST.CDS.4061 or PAg2_S8_assembly.RAST.CDS.4061_mRNA | -
rxn01834_c0: S Lactoylglutathione methylglyoxal lyase isomerizing | (R)-S-Lactoylglutathione <-> GSH + 2-Oxopropanal | cytosol | 4.4.1.5 | PAg2_S8_assembly.RAST.CDS.640 or PAg2_S8_assembly.RAST.CDS.640_mRNA | -
rxn01053_c0: (S)-lactaldehyde:NAD+ oxidoreductase | H2O + NAD + L-Lactaldehyde <-> NADH + 2 H+ + L-Lactate | cytosol | 1.2.1.-, 1.2.1.21, 1.2.1.22 | PAg2_S8_assembly.RAST.CDS.884 | -
rxn00145_c0: (S)-Lactate:ferricytochrome-c 2-oxidoreductase | 2 Cytochrome c3+ + L-Lactate -> Pyruvate + 2 H+ + 2 Cytochrome c2+ | cytosol | 1.1.2.3 | PAg2_S8_assembly.RAST.CDS.4331 | -
rxn00147_c0: ATP:pyruvate,water phosphotransferase | H2O + ATP + Pyruvate -> Phosphate + AMP + Phosphoenolpyruvate + 3 H+ | cytosol | 2.7.9.2 | PAg2_S8_assembly.RAST.CDS.614 or PAg2_S8_assembly.RAST.CDS.614_mRNA | -
rxn00251_c0: phosphate oxaloacetate carboxy lyase adding phosphatephosphoenolpyruvate forming | Phosphate + Oxaloacetate + H+ <-> H2O + CO2 + Phosphoenolpyruvate | cytosol | 4.1.1.31 | PAg2_S8_assembly.RAST.CDS.4204 or PAg2_S8_assembly.RAST.CDS.4204_mRNA | -
rxn00500_c0: Lactate NAD plus oxidoreductase | NAD + D-Lactate <-> NADH + Pyruvate + H+ | cytosol | 1.1.1.28 | PAg2_S8_assembly.RAST.CDS.91 or PAg2_S8_assembly.RAST.CDS.917 or PAg2_S8_assembly.RAST.CDS.917_mRNA or PAg2_S8_assembly.RAST.CDS.91_mRNA | -
rxn00157_c0: Acetyl-CoA:formate C-acetyltransferase | CoA + Pyruvate -> Acetyl-CoA + Formate | cytosol | 2.3.1.54 | PAg2_S8_assembly.RAST.CDS.196 or PAg2_S8_assembly.RAST.CDS.196_mRNA | -
rxn00330_c0: acetyl CoA glyoxylate C acetyltransferase thioester hydrolysing carboxymethyl forming | H2O + Acetyl-CoA + Glyoxalate -> CoA + H+ + L-Malate | cytosol | 2.3.3.9, 4.1.3.2 | PAg2_S8_assembly.RAST.CDS.1931 or PAg2_S8_assembly.RAST.CDS.1931_mRNA | -
rxn00935_c0: (S)-Malate:(acceptor) oxidoreductase | FAD + H+ + L-Malate <-> Oxaloacetate + FADH2 | cytosol | 1.1.5.4 | PAg2_S8_assembly.RAST.CDS.1898 or PAg2_S8_assembly.RAST.CDS.1898_mRNA or PAg2_S8_assembly.RAST.CDS.2577 or PAg2_S8_assembly.RAST.CDS.2577_mRNA | -
rxn00159_c0: S malate NAD plus oxidoreductase decarboxylating | NAD + L-Malate -> NADH + CO2 + Pyruvate | cytosol | 1.1.1.38, 1.1.1.39 | PAg2_S8_assembly.RAST.CDS.1453 or PAg2_S8_assembly.RAST.CDS.1453_mRNA | -
rxn00227_c0: Acetyl phosphate phosphohydrolase | H2O + Acetylphosphate -> Phosphate + Acetate + H+ | cytosol | 3.6.1.7 | PAg2_S8_assembly.RAST.CDS.254 or PAg2_S8_assembly.RAST.CDS.254_mRNA | -
rxn01274_c0: S Lactoylglutathione hydrolase | H2O + (R)-S-Lactoylglutathione -> GSH + H+ + D-Lactate | cytosol | 3.1.2.6 | PAg2_S8_assembly.RAST.CDS.3769 or PAg2_S8_assembly.RAST.CDS.3769_mRNA or PAg2_S8_assembly.RAST.CDS.4394 or PAg2_S8_assembly.RAST.CDS.4394_mRNA | -